Pantoea.dispersa_14_model (LanCong07/maize): Transport
Organism: Pantoea dispersa
31 reactions.
The model file names no subsystems; reactions are grouped by the subsystem or pathway that their identifiers have in BiGG, VMH, KEGG or MetaCyc, so a group may be only a fragment of its pathway.

1. 6 Phospho D gluconate transport inout via proton symport (6PGCt6)
   6-Phospho-D-gluconate [extracellular space] + H+ [extracellular space] ⇌ 6-Phospho-D-gluconate [cytosol] + H+ [cytosol]

2. N acetyl D mannosamine proton symport (ACMANAt2)
   N-Acetyl-D-mannosamine [extracellular space] + H+ [extracellular space] → N-Acetyl-D-mannosamine [cytosol] + H+ [cytosol]

3. Acetate reversible transport via proton symport (ACt2r_1)
   Acetate [cytosol] + H+ [extracellular space] → Acetate [extracellular space] + H+ [cytosol]

4. AMP transport inout via proton symport (AMPt6)
   AMP [extracellular space] + H+ [extracellular space] → AMP [cytosol] + H+ [cytosol]

5. L arginine phosphate transport inout via proton symport (ARGPt6)
   L Arginine phosphate [extracellular space] + H+ [extracellular space] ⇌ L Arginine phosphate [cytosol] + H+ [cytosol]

6. CMP transport inout via proton symport (CMPt6)
   CMP [extracellular space] + H+ [extracellular space] → CMP [cytosol] + H+ [cytosol]

7. Copper transport via ABC system (Cuabc), EC 3.6.3.4
   ATP [cytosol] + Copper [extracellular space] + H2O [cytosol] → ADP [cytosol] + Copper [cytosol] + H+ [cytosol] + Phosphate [cytosol]

8. Ethanol transport out via proton antiport (ETOHt3)
   Ethanol [cytosol] + H+ [extracellular space] → Ethanol [extracellular space] + H+ [cytosol]

9. Fructose 6 phosphate transport via phosphate antiport (F6Pt6_2)
   D-Fructose 6-phosphate [extracellular space] + 2 Phosphate [cytosol] → D-Fructose 6-phosphate [cytosol] + 2 Phosphate [extracellular space]

10. Folate transport via proton simport (FOLt)
   Folate [extracellular space] + H+ [extracellular space] → Folate [cytosol] + H+ [cytosol]

11. GMP transport inout via proton symport (GMPt6)
   GMP [extracellular space] + H+ [extracellular space] → GMP [cytosol] + H+ [cytosol]

12. L isoleucine reversible transport via proton symport (ILEt2r)
   H+ [extracellular space] + L-Isoleucine [extracellular space] → H+ [cytosol] + L-Isoleucine [cytosol]

13. Lactose transport via ABC system (import) (LCTSabc)
   ATP [cytosol] + H2O [cytosol] + Lactose [extracellular space] → ADP [cytosol] + H+ [cytosol] + Lactose [cytosol] + Phosphate [cytosol]

14. L leucine reversible transport via proton symport (LEUt2r)
   H+ [extracellular space] + L-Leucine [extracellular space] → H+ [cytosol] + L-Leucine [cytosol]

15. Maltotriose transport via ABC system (MALTTRabc), EC 3.6.3
   ATP [cytosol] + H2O [cytosol] + Maltotriose [extracellular space] → ADP [cytosol] + H+ [cytosol] + Maltotriose [cytosol] + Phosphate [cytosol]

16. L-methionine transport via ABC system (METabc)
   ATP [cytosol] + H2O [cytosol] + L-Methionine [extracellular space] → ADP [cytosol] + H+ [cytosol] + L-Methionine [cytosol] + Phosphate [cytosol]

17. Manganese transport via ABC system (MNabc), EC 3.6.3.35
   ATP [cytosol] + H2O [cytosol] + Manganese [extracellular space] → ADP [cytosol] + H+ [cytosol] + Manganese [cytosol] + Phosphate [cytosol]

18. Phosphoenolpyruvate transport in via proton symport (PEPt6)
   H+ [extracellular space] + Phosphoenolpyruvate [extracellular space] → H+ [cytosol] + Phosphoenolpyruvate [cytosol]

19. Galactose transport via PTS (GALpts)
   D-Galactose [extracellular space] + Phosphoenolpyruvate [cytosol] ⇌ D-Galactose 6-phosphate [cytosol] + Pyruvate [cytosol]

20. Tripeptide Opp3 transport (PROHISGLUtr)
   ATP [cytosol] + H2O [cytosol] + Proline-histidine-glutamine tripeptide [extracellular space] → ADP [cytosol] + H+ [cytosol] + Phosphate [cytosol] + Proline-histidine-glutamine tripeptide [cytosol]

21. Riboflavin transport in via proton symport (RIBFLVt2)
   H+ [extracellular space] + Riboflavin C17H20N4O6 [extracellular space] → H+ [cytosol] + Riboflavin C17H20N4O6 [cytosol]

22. Tripeptide transport (SERGLUGLNtr)
   ATP [cytosol] + H2O [cytosol] + Serine-glutamine-glycine tripeptide [extracellular space] → ADP [cytosol] + H+ [cytosol] + Phosphate [cytosol] + Serine-glutamine-glycine tripeptide [cytosol]

23. Sulfate transport via ABC system (SULabc), EC 3.6.3.25
   ATP [cytosol] + H2O [cytosol] + Sulfate [extracellular space] → ADP [cytosol] + H+ [cytosol] + Phosphate [cytosol] + Sulfate [cytosol]

24. Urea transport via facilitate diffusion (UREAt_2)
   H+ [extracellular space] + Urea [extracellular space] → H+ [cytosol] + Urea [cytosol]

25. L valine reversible transport via proton symport (VALt2r)
   H+ [extracellular space] + L-Valine [extracellular space] → H+ [cytosol] + L-Valine [cytosol]

Boundary reactions, extracellular space, both ways: Coenzyme A; Chloride; 1-deoxy-D-xylulose; D-Fructose 6-phosphate.

Boundary reactions, cytosol, both ways: Co2+.

Boundary reactions, extracellular space, leaves the system: Octacosanoyl-CoA.